Drug metabolism in Streptococcus agalactiae BSU252
Subsystem of AGORA2 Streptococcus agalactiae BSU252, a genome-scale metabolic model of Streptococcus agalactiae BSU252, version 2.01. It holds 174 reactions and 3 genes.

1. 1-hydroxy S-ibuprofen beta-glucuronidase
   1-hydroxy S-ibuprofen-glucuronide + H2O => 1-hydroxy S-ibuprofen + D-glucuronate + H+  (cytosol)
   Genes: 1105277.3.487_56.peg

2. 1-OH-midazolam-glucuronide beta-glucuronidase
   1-OH-midazolam-glucuronide + H2O => 1-OH-midazolam + D-glucuronate  (cytosol)
   Genes: 1105277.3.487_56.peg

3. 2-hydroxy-atorvastatin-acyl-glucuronide beta-glucuronidase
   2-hydroxy-atorvastatin-acyl-glucuronide + H2O => 2-hydroxy-atorvastatin-acid / ortho-hydroxy-atorvastatin acid + D-glucuronate + H+  (cytosol)
   Genes: 1105277.3.487_56.peg

4. 2-hydroxy-atorvastatin-lactone-glucuronide beta-glucuronidase
   2-hydroxy-atorvastatin-lactone-glucuronide + H2O => 2-hydroxy-atorvastatin-lactone / ortho-hydroxy-atorvastatin lactone + D-glucuronate  (cytosol)
   Genes: 1105277.3.487_56.peg

5. 2-hydroxy-S-ibuprofen beta-glucuronidase
   2-hydroxy S-ibuprofen-glucuronide + H2O => 2-hydroxy-S-ibuprofen + D-glucuronate + H+  (cytosol)
   Genes: 1105277.3.487_56.peg

6. 2-Hydroxy Carbamazepine Glucuronide beta-glucuronidase
   2-Hydroxy Carbamazepine Glucuronide + H2O => 2-Hydroxycarbamazepine + D-glucuronate  (cytosol)
   Genes: 1105277.3.487_56.peg

7. 2-Hydroxymetronidazole Glucuronide beta-glucuronidase
   2-Hydroxymetronidazole Glucuronide + H2O => 2-Hydroxymetronidazole + D-glucuronate  (cytosol)
   Genes: 1105277.3.487_56.peg

8. 3-hydroxy S-ibuprofen beta-glucuronidase
   3-hydroxy S-ibuprofen-glucuronide + H2O => 3-hydroxy S-ibuprofen + D-glucuronate + H+  (cytosol)
   Genes: 1105277.3.487_56.peg

9. 3-Hydroxy Carbamazepine Glucuronide beta-glucuronidase
   3-Hydroxy Carbamazepine Glucuronide + H2O => 3-Hydroxycarbamazepine + D-glucuronate  (cytosol)
   Genes: 1105277.3.487_56.peg

10. 3-Hydroxydesloratadine Glucuronide beta-glucuronidase
   3-Hydroxydesloratadine Glucuronide + H2O => 3-Hydroxydesloratadine + D-glucuronate  (cytosol)
   Genes: 1105277.3.487_56.peg

11. 3-Hydroxy N-Desethylamiodarone Glucuronide (3-Hydroxy_MDEA_Glc) (M15) beta-glucuronidase
   3-Hydroxy N-Desethylamiodarone Glucuronide (3-Hydroxy_MDEA_Glc) (M15) + H2O => 3-Hydroxy N-Desethylamiodarone (3-Hydroxy_MDEA) (M8) + D-glucuronate  (cytosol)
   Genes: 1105277.3.487_56.peg

12. 3-Hydroxymorphinan O-Glucuronide beta-glucuronidase
   3-Hydroxymorphinan O-Glucuronide + H2O => 3-Hydroxymorphinan + D-glucuronate  (cytosol)
   Genes: 1105277.3.487_56.peg

13. 4-Dehydroxytempol 1-O-Glucuronide beta-glucuronidase
   4-Dehydroxytempol 1-O-Glucuronide + H2O => 4-Dehydroxytempol + D-glucuronate + H+  (cytosol)
   Genes: 1105277.3.487_56.peg

14. 4-OH-midazolam-glucuronide beta-glucuronidase
   4-OH-midazolam-glucuronide + H2O => 4-OH-midazolam + D-glucuronate  (cytosol)
   Genes: 1105277.3.487_56.peg

15. 4-Hydroxydiclofenac Glucuronide beta-glucuronidase
   4-Hydroxydiclofenac Glucuronide + H2O => 4-Hydroxydiclofenac + D-glucuronate + H+  (cytosol)
   Genes: 1105277.3.487_56.peg

16. 4-Hydroxybenzyl Ketoprofen Glucuronide beta-glucuronidase
   4-Hydroxybenzyl Ketoprofen Glucuronide + H2O => 4-Hydroxybenzyl Ketoprofen + D-glucuronate + H+  (cytosol)
   Genes: 1105277.3.487_56.peg

17. 4-Hydroxy Levamisole Glucuronide beta-glucuronidase
   4-Hydroxy Levamisole Glucuronide + H2O => 4-Hydroxy Levamisole (M1) + D-glucuronate  (cytosol)
   Genes: 1105277.3.487_56.peg

18. 4-Hydroxymethamphetamine Glucuronide beta-glucuronidase
   4-Hydroxymethamphetamine Glucuronide + H2O => 4-Hydroxymethamphetamine + D-glucuronate + H+  (cytosol)
   Genes: 1105277.3.487_56.peg

19. 4-Hydroxypropranolol Glucuronide beta-glucuronidase
   4-Hydroxypropranolol Glucuronide + H2O => 4-Hydroxypropanolol + D-glucuronate  (cytosol)
   Genes: 1105277.3.487_56.peg

20. 4-Hydroxy Triazolam Glucuronide beta-glucuronidase
   4-Hydroxy Triazolam Glucuronide + H2O => 4-Hydroxytriazolam + D-glucuronate  (cytosol)
   Genes: 1105277.3.487_56.peg

21. 4-Hydroxyvoriconazole Glucuronide beta-glucuronidase
   4-Hydroxyvoriconazole Glucuronide + H2O => 4-Hydroxyvoriconazole + D-glucuronate + H+  (cytosol)
   Genes: 1105277.3.487_56.peg

22. 5-hydroxy-fluvastatin-glucuronide beta-glucuronidase
   5-hydroxy-fluvastatin-glucuronide + H2O => 5-hydroxy-fluvastatin + D-glucuronate  (cytosol)
   Genes: 1105277.3.487_56.peg

23. 5-Hydroxy-Sulfapyridine-O-Glucuronide beta-glucuronidase
   5-Hydroxy-Sulfapyridine-O-Glucuronide + H2O => 5-Hydroxy-Sulfapyridine + D-glucuronate + H+  (cytosol)
   Genes: 1105277.3.487_56.peg

24. 6-beta-OH-gliclazide-glucuronide beta-glucuronidase
   6-beta-OH-gliclazide-glucuronide + H2O => 6-beta-OH-gliclazide + D-glucuronate  (cytosol)
   Genes: 1105277.3.487_56.peg

25. 6-hydroxy-fluvastatin-glucuronide beta-glucuronidase
   6-hydroxy-fluvastatin-glucuronide + H2O => 6-hydroxy-fluvastatin + D-glucuronate  (cytosol)
   Genes: 1105277.3.487_56.peg

26. 7-beta-OH-gliclazide beta-glucuronidase
   7-beta-OH-gliclazide-glucuronide + H2O => 7-beta-OH-gliclazide + D-glucuronate  (cytosol)
   Genes: 1105277.3.487_56.peg

27. 7-hydroxy-Efavirenz Glucuronide beta-glucuronidase
   7-hydroxy-Efavirenz Glucuronide + H2O => 7-hydroxy-Efavirenz + D-glucuronate + H+  (cytosol)
   Genes: 1105277.3.487_56.peg

28. 8 14-Dihydroxyefavirenz Glucuronide beta-glucuronidase
   8,14-Dihydroxyefavirenz Glucuronide + H2O => 8,14-Dihydroxyefavirenz + D-glucuronate + H+  (cytosol)
   Genes: 1105277.3.487_56.peg

29. 8-hydroxy-Efavirenz Glucuronide beta-glucuronidase
   8-hydroxy-Efavirenz Glucuronide + H2O => 8-hydroxy-Efavirenz + D-glucuronate + H+  (cytosol)
   Genes: 1105277.3.487_56.peg

30. Acetaminophen glucuronide beta-glucuronidase
   Acetaminophen glucuronide + H2O => acetaminophen/ paracetamol + D-glucuronate  (cytosol)
   Genes: 1105277.3.487_56.peg

31. Acetaminophen Glucuronide beta-glucuronidase
   Acetaminophen Glucuronide + H2O => acetaminophen/ paracetamol + D-glucuronate  (cytosol)
   Genes: 1105277.3.487_56.peg

32. Acetyl 4-Aminobenzoylglycine Glucuronide beta-glucuronidase
   Acetyl 4-Aminobenzoylglycine Glucuronide + H2O => Acetyl 4-Aminobenzoylglycine + D-glucuronate  (cytosol)
   Genes: 1105277.3.487_56.peg

33. 4-Hydroxyalprazolam Glucuronide beta-glucuronidase
   4-Hydroxyalprazolam Glucuronide + H2O => 4-Hydroxyalprazolam + D-glucuronate  (cytosol)
   Genes: 1105277.3.487_56.peg

34. Alpha-Hydroxyalprazolam Glucuronide beta-glucuronidase
   Alpha-Hydroxyalprazolam Glucuronide + H2O => Alpha-Hydroxyalprazolam + D-glucuronate  (cytosol)
   Genes: 1105277.3.487_56.peg

35. Desmethylalfentanil Glucuronide (AM14 Glucuronide) beta-glucuronidase
   Desmethylalfentanil Glucuronide (AM14 Glucuronide) + H2O => Desmethylalfentanil (AM14) + D-glucuronate + H+  (cytosol)
   Genes: 1105277.3.487_56.peg

36. AM1c-glucuronide (cyclosporine) beta-glucuronidase
   AM1c-glucuronide (cyclosporine) + H2O => AM1c (cyclosporine) + D-glucuronate  (cytosol)
   Genes: 1105277.3.487_56.peg

37. N-(4-Hydroxyphenyl)Propanamide Glucuronide (AM5 Glucuronide) beta-glucuronidase
   N-(4-Hydroxyphenyl)Propanamide Glucuronide (AM5 Glucuronide) + H2O => N-(4-Hydroxyphenyl)Propanamide (AM5) + D-glucuronate + H+  (cytosol)
   Genes: 1105277.3.487_56.peg

38. Desmethylnoralfentanil Glucuronide (AM6 Glucuronide) beta-glucuronidase
   Desmethylnoralfentanil Glucuronide (AM6 Glucuronide) + H2O => Desmethylnoralfentanil (AM6) + D-glucuronate + H+  (cytosol)
   Genes: 1105277.3.487_56.peg

39. Carboxylamiodarone Glucuronide (M19) beta-glucuronidase
   Carboxylamiodarone Glucuronide (M19) + H2O => Carboxylamiodarone (M12) + D-glucuronate + H+  (cytosol)
   Genes: 1105277.3.487_56.peg

40. Amiodarone Glucuronide (M16) beta-glucuronidase
   Amiodarone Glucuronide (M16) + H2O => Amiodarone + D-glucuronate + H+  (cytosol)
   Genes: 1105277.3.487_56.peg

41. Amantadine M6 Glucuronide beta-glucuronidase
   Amantadine M6 Glucuronide + H2O => Oxidation Product Of M3 M6 + D-glucuronate  (cytosol)
   Genes: 1105277.3.487_56.peg

42. 4-Aminobenzoylglycine Glucuronide beta-glucuronidase
   4-Aminobenzoylglycine Glucuronide + H2O => 4-Aminobenzoylglycine + D-glucuronate  (cytosol)
   Genes: 1105277.3.487_56.peg

43. atorvastatin-acyl-glucuronide / G2 beta-glucuronidase
   atorvastatin-acyl-glucuronide / G2 => atorvastatin-lactone + D-glucuronate  (cytosol)
   Genes: 1105277.3.487_56.peg

44. atorvastatin-ether-glucuronide -G1 beta-glucuronidase
   atorvastatin-ether-glucuronide -G1 + 2 H2O => atorvastatin-acid + 2 D-glucuronate  (cytosol)
   Genes: 1105277.3.487_56.peg

45. atorvastatin-lactone-ether-glucuronide / G3 beta-glucuronidase
   atorvastatin-lactone-ether-glucuronide / G3 + H2O => atorvastatin-lactone + D-glucuronate  (cytosol)
   Genes: 1105277.3.487_56.peg

46. Bis-(P-Hydroxy-Phenyl)-Pyridyl-2-Methane Glucuronide beta-glucuronidase
   Bis-(P-Hydroxy-Phenyl)-Pyridyl-2-Methane Glucuronide + H2O => (Bis-(P-Hydroxyphenyl)-Pyridyl-2-Methane + D-glucuronate + H+  (cytosol)
   Genes: 1105277.3.487_56.peg

47. BILR M10 beta-glucuronidase
   BILR M10 + H2O => BILR 355 + D-glucuronate + H+  (cytosol)
   Genes: 1105277.3.487_56.peg

48. BILR M12 beta-glucuronidase
   BILR M12 + H2O => BILR M7 + D-glucuronate + H+  (cytosol)
   Genes: 1105277.3.487_56.peg

49. BILR M15 beta-glucuronidase
   BILR M15 + H2O => BILR M14 + D-glucuronate + H+  (cytosol)
   Genes: 1105277.3.487_56.peg

50. BILR M16 beta-glucuronidase
   BILR M16 + H2O => BILR 355 + D-glucuronate + H+  (cytosol)
   Genes: 1105277.3.487_56.peg

51. Bosentan Glucuronide beta-glucuronidase
   Bosentan Glucuronide + H2O => Bosentan + D-glucuronate + H+  (cytosol)
   Genes: 1105277.3.487_56.peg

52. Benzoic Acid Glucuronide beta-glucuronidase
   Benzoic Acid Glucuronide + H2O => benzoate + D-glucuronate + H+  (cytosol)
   Genes: 1105277.3.487_56.peg

53. S-carboxy ibuprofen beta-glucuronidase
   S-carboxy ibuprofen glucuronide + H2O => S-carboxy ibuprofen + D-glucuronate + H+  (cytosol)
   Genes: 1105277.3.487_56.peg

54. Carbamazepine Glucuronide beta-glucuronidase
   Carbamazepine Glucuronide + H2O => Carbamazepine + D-glucuronate  (cytosol)
   Genes: 1105277.3.487_56.peg

55. CD6168 Glucuronide beta-glucuronidase
   CD6168 Glucuronide + H2O => CD6168 + D-glucuronate + 2 H+  (cytosol)
   Genes: 1105277.3.487_56.peg

56. Chloramphenicol 3-Glucuronide beta-glucuronidase
   Chloramphenicol 3-Glucuronide + H2O => Chloramphenicol + D-glucuronate  (cytosol)
   Genes: 1105277.3.487_56.peg

57. Chloramphenicol Microbiota nitroreduction
   Chloramphenicol + H+ + NADPH <=> H2O + NADP+ + Nitrosochloramphenicol  (cytosol)
   Genes: 1105277.3.1061.peg

58. Carboxycelecoxib Glucuronide beta-glucuronidase
   Carboxycelecoxib Glucuronide + H2O => Carboxycelecoxib + D-glucuronate + H+  (cytosol)
   Genes: 1105277.3.487_56.peg

59. Celecoxib Glucuronide beta-glucuronidase
   Celecoxib Glucuronide + H2O => Celecoxib + D-glucuronate  (cytosol)
   Genes: 1105277.3.487_56.peg

60. Clopidogrel Acyl-Beta-D-Glucuronide beta-glucuronidase
   Clopidogrel Acyl-Beta-D-Glucuronide + H2O => Clopidogrel Carboxylic Acid + D-glucuronate  (cytosol)
   Genes: 1105277.3.487_56.peg

61. cerivastatin-M1-glucuronide beta-glucuronidase
   cerivastatin-M1-glucuronide + H2O => cerivastatin-M1 + D-glucuronate  (cytosol)
   Genes: 1105277.3.487_56.peg

62. cerivastatin-M23-glucuronide beta-glucuronidase
   cerivastatin-M23-glucuronide + H2O => cerivastatin-M23 + D-glucuronate  (cytosol)
   Genes: 1105277.3.487_56.peg

63. Clonazepam Microbiota nitroreduction
   Clonazepam + 3 H+ + 3 NADPH <=> 7-Aminoclonazepam + 2 H2O + 3 NADP+  (cytosol)
   Genes: 1105277.3.1061.peg

64. Deaminated Amiodarone Glucuronide (M14) beta-glucuronidase
   Deaminated Amiodarone Glucuronide (M14) + H2O => Deaminated Amiodarone (M5) + D-glucuronate  (cytosol)
   Genes: 1105277.3.487_56.peg

65. Diclofenac Acyl Glucuronide beta-glucuronidase
   Diclofenac Acyl Glucuronide + H2O => Diclofenac + D-glucuronate + H+  (cytosol)
   Genes: 1105277.3.487_56.peg

66. Di-N-Desethylamiodarone Glucuronide Conjugate (DDEA_Glc) beta-glucuronidase
   Di-N-Desethylamiodarone Glucuronide Conjugate (DDEA_Glc) + H2O => Di-N-Desethylamiodarone (DDEA) + D-glucuronate  (cytosol)
   Genes: 1105277.3.487_56.peg

67. Desmethylastemozole Glucuronide beta-glucuronidase
   Desmethylastemozole Glucuronide + H2O => Desmethylastemizole + D-glucuronate  (cytosol)
   Genes: 1105277.3.487_56.peg

68. Cytidine Deaminase (Gemcitabine)
   Gemcitabine + H2O + H+ => 2,2-Difluorodeoxyuridine + Ammonium  (cytosol)
   Genes: 1105277.3.714.peg

69. Digoxin 16-Glucuronide beta-glucuronidase
   Digoxin 16-Glucuronide + H2O => Digoxin + D-glucuronate + H+  (cytosol)
   Genes: 1105277.3.487_56.peg

70. Deleobuvir Glucuronide beta-glucuronidase
   Deleobuvir Glucuronide + H2O => Deleobuvir + D-glucuronate + 2 H+  (cytosol)
   Genes: 1105277.3.487_56.peg

71. Donepezil Metabolite M11 beta-glucuronidase
   Donepezil Metabolite M11 + H2O => 6-O-Desmethyldonepezil + D-glucuronate  (cytosol)
   Genes: 1105277.3.487_56.peg

72. Donepezil Metabolite M12 beta-glucuronidase
   Donepezil Metabolite M12 + H2O => 5-O-Desmethyl Donepezil + D-glucuronate  (cytosol)
   Genes: 1105277.3.487_56.peg

73. Donepezil Metabolite M13 beta-glucuronidase
   Donepezil Metabolite M13 + H2O => Donepezil Metabolite M9 + D-glucuronate  (cytosol)
   Genes: 1105277.3.487_56.peg

74. Donepezil Metabolite M14 beta-glucuronidase
   Donepezil Metabolite M14 + H2O => Donepezil Metabolite M9 + D-glucuronate  (cytosol)
   Genes: 1105277.3.487_56.peg

75. Etravarine Dihydroxylated Glucuronide beta-glucuronidase
   Etravarine Dihydroxylated Glucuronide + H2O => Etravarine Dihydroxylated (M4, M5, M6) + D-glucuronate + H+  (cytosol)
   Genes: 1105277.3.487_56.peg

76. Dihydroxyvoriconazole Glucuronide beta-glucuronidase
   Dihydroxyvoriconazole Glucuronide + H2O => Dihydroxyvoriconazole + D-glucuronate + H+  (cytosol)
   Genes: 1105277.3.487_56.peg

77. Dextrorphan O-Glucuronide beta-glucuronidase
   Dextrorphan O-Glucuronide + H2O => Dextrorphan + D-glucuronate + H+  (cytosol)
   Genes: 1105277.3.487_56.peg

78. Efavirenz Glucuronide beta-glucuronidase
   Efavirenz Glucuronide + H2O => Efavirenz + D-glucuronate + H+  (cytosol)
   Genes: 1105277.3.487_56.peg

79. Eltrombopag Glucuronide (M2) beta-glucuronidase
   Eltrombopag Glucuronide (M2) + H2O => Eltrombopag + D-glucuronate + H+  (cytosol)
   Genes: 1105277.3.487_56.peg

80. Eltrombopag M4 (Glucuronide Conjugate) beta-glucuronidase
   Eltrombopag M4 (Glucuronide Conjugate) + H2O => D-glucuronate + H+ + Sb_Y (Intermediate Of M4)  (cytosol)
   Genes: 1105277.3.487_56.peg

81. Estradiol-17-glucuronide beta-glucuronidase
   17beta-estradiol 3-glucosiduronic acid + H2O => Estradiol c + D-glucuronate + H+  (cytosol)
   Genes: 1105277.3.487_56.peg

82. Estriol-16-glucuronide beta-glucuronidase
   16-Glucuronide-estriol + H2O => Estriol c + D-glucuronate + H+  (cytosol)
   Genes: 1105277.3.487_56.peg

83. Estrone-3-glucuronide beta-glucuronidase
   estrone 3-glucosiduronic acid + H2O => Estrone cytosol + D-glucuronate + H+  (cytosol)
   Genes: 1105277.3.487_56.peg

84. Ezetimibe Glucuronide beta-glucuronidase
   Ezetimibe Glucuronide + H2O => Ezetimibe + D-glucuronate  (cytosol)
   Genes: 1105277.3.487_56.peg

85. fluvstatin-glucuronide beta-glucuronidase
   fluvstatin-glucuronide + H2O => fluvastatin + D-glucuronate  (cytosol)
   Genes: 1105277.3.487_56.peg

86. des-isopropyl-dihydro-fluvastatin-tetranor-glucuronide beta-glucuronidase
   des-isopropyl-dihydro-fluvastatin-tetranor-glucuronide + H2O => des-isopropyl-dihydro-fluvastatin-tetranor + D-glucuronate  (cytosol)
   Genes: 1105277.3.487_56.peg

87. Galantamine Glucuronide beta-glucuronidase
   Galantamine Glucuronide + H2O => D-glucuronate + Galantamine  (cytosol)
   Genes: 1105277.3.487_56.peg

88. Gemfibrozil 1-O-Beta-Glucuronide beta-glucuronidase
   Gemfibrozil 1-O-Beta-Glucuronide + H2O => D-glucuronate + Gemfibrozil + H+  (cytosol)
   Genes: 1105277.3.487_56.peg

89. M3 Glucuronide beta-glucuronidase
   M3 Glucuronide + H2O => D-glucuronate + Gemfibrozil M3 (Benzoic Acid Metabolite) + H+  (cytosol)
   Genes: 1105277.3.487_56.peg

90. M2 Glucuronide beta-glucuronidase
   M2 Glucuronide + H2O => D-glucuronate + Gemfibrozil M2 (Benzyl Alcohol Metabolite) + H+  (cytosol)
   Genes: 1105277.3.487_56.peg

91. M1 Glucuronide beta-glucuronidase
   M1 Glucuronide + H2O => D-glucuronate + Gemfibrozil M1 (4-Ring Hydroxylated Metabolite) + H+  (cytosol)
   Genes: 1105277.3.487_56.peg

92. glucuronide-thiomethyl-acetaminophen conjugate beta-glucuronidase
   glucuronide-thiomethyl-acetaminophen conjugate + H2O => D-glucuronate + thiomethyl-conjugate-acetaminophen  (cytosol)
   Genes: 1105277.3.487_56.peg

93. Hesperetin 3 7-Diglucuronide beta-glucuronidase
   H2O + Hesperetin 3,7-Diglucuronide => D-glucuronate + Hesperetin 7-O-Glucuronide (Aglycone Of Hesperidin)  (cytosol)
   Genes: 1105277.3.487_56.peg

94. Hesperetin 7-O-Glucuronide (Aglycone Of Hesperidin) beta-glucuronidase
   H2O + Hesperetin 7-O-Glucuronide (Aglycone Of Hesperidin) => D-glucuronate + Hesperetin  (cytosol)
   Genes: 1105277.3.487_56.peg

95. Hesperetin 3 7-Diglucuronide beta-glucuronidase
   H2O + Hesperetin 3,7-Diglucuronide => D-glucuronate + Hesperetin 3-O-Glucuronide (Aglycone Of Hesperidin)  (cytosol)
   Genes: 1105277.3.487_56.peg

96. Hesperetin 3-O-Glucuronide (Aglycone Of Hesperidin) beta-glucuronidase
   H2O + Hesperetin 3-O-Glucuronide (Aglycone Of Hesperidin) => D-glucuronate + Hesperetin  (cytosol)
   Genes: 1105277.3.487_56.peg

97. Hesperetin 3-O-Glucuronide 7-Sulfate beta-glucuronidase
   H2O + Hesperetin 3-O-Glucuronide 7-Sulfate => D-glucuronate + H+ + Hesperetin 7-O-Sulfate  (cytosol)
   Genes: 1105277.3.487_56.peg

98. Hesperetin 7-O-Glucuronide 3-Sulfate beta-glucuronidase
   H2O + Hesperetin 7-O-Glucuronide 3-Sulfate => D-glucuronate + H+ + Hesperetin 3-O-Sulfate  (cytosol)
   Genes: 1105277.3.487_56.peg

99. ibuprofen acyl glucuronide beta-glucuronidase
   H2O + ibuprofen acyl glucuronide => D-glucuronate + H+ + ibuprofen-S  (cytosol)
   Genes: 1105277.3.487_56.peg

100. Indomethacin Glucuronide beta-glucuronidase
   H2O + Indomethacin Glucuronide => D-glucuronate + H+ + Indomethacin  (cytosol)
   Genes: 1105277.3.487_56.peg

101. Indanyl Glucuronide M1 beta-glucuronidase
   H2O + Indanyl Glucuronide M1 => D-glucuronate + H+ + Indinavir  (cytosol)
   Genes: 1105277.3.487_56.peg

102. Isosorbide 5-Mononitrate 2-Beta-D-Glucuronide beta-glucuronidase
   H2O + Isosorbide 5-Mononitrate 2-Beta-D-Glucuronide => D-glucuronate + Isosorbide 5-Mononitrate  (cytosol)
   Genes: 1105277.3.487_56.peg

103. Ketoprofen Glucuronide beta-glucuronidase
   H2O + Ketoprofen Glucuronide => D-glucuronate + H+ + Ketoprofen (2-(3-Benzoylphenyl)Propionic Acid)  (cytosol)
   Genes: 1105277.3.487_56.peg

104. Losartan-N1-glucuronide beta-glucuronidase
   H2O + Losartan-N1-glucuronide => D-glucuronate + H+ + Losartan  (cytosol)
   Genes: 1105277.3.487_56.peg

105. Losartan-M4 (glucuronide derivative) beta-glucuronidase
   H2O + Losartan-M4 (glucuronide derivative) => D-glucuronate + H+ + Losartan-E3174/ losartan-M6  (cytosol)
   Genes: 1105277.3.487_56.peg

106. Losartan-N2-glucuronide / Losartan-M7 beta-glucuronidase
   H2O + Losartan-N2-glucuronide / Losartan-M7 => D-glucuronate + H+ + Losartan  (cytosol)
   Genes: 1105277.3.487_56.peg

107. Midazolam-glucuronide beta-glucuronidase
   H2O + Midazolam-Glucuronide => D-glucuronate + H+ + Midazolam  (cytosol)
   Genes: 1105277.3.487_56.peg

108. Midazolam Glucuronide beta-glucuronidase
   H2O + Midazolam Glucuronide => D-glucuronate + Midazolam  (cytosol)
   Genes: 1105277.3.487_56.peg

109. Misonidazole Glucuronide beta-glucuronidase
   H2O + Misonidazole Glucuronide => D-glucuronate + Misonidazole  (cytosol)
   Genes: 1105277.3.487_56.peg

110. Morphine 3-Glucuronide beta-glucuronidase
   H2O + Morphine 3-Glucuronide => D-glucuronate + H+ + Morphine  (cytosol)
   Genes: 1105277.3.487_56.peg

111. Morphine 6-Glucuronide beta-glucuronidase
   H2O + Morphine 6-Glucuronide => D-glucuronate + H+ + Morphine  (cytosol)
   Genes: 1105277.3.487_56.peg

112. Metronidazole Beta-D-Glucuronide beta-glucuronidase
   H2O + Metronidazole Beta-D-Glucuronide => D-glucuronate + Metronidazole  (cytosol)
   Genes: 1105277.3.487_56.peg

113. Nisoldipine (M5) Glucuronide beta-glucuronidase
   H2O + Nisoldipine (M5) Glucuronide => D-glucuronate + H+ + Nisoldipine (M5)  (cytosol)
   Genes: 1105277.3.487_56.peg

114. Norverapamil Glucuronide beta-glucuronidase
   H2O + H+ + Norverapamil Glucuronide => D-glucuronate + Norverapamil  (cytosol)
   Genes: 1105277.3.487_56.peg

115. Nitrazepam Microbiota nitroreduction
   3 H+ + 3 NADPH + Nitrazepam, Benzalin, Neozepam <=> 7-Amino Nitrozepam + 2 H2O + 3 NADP+  (cytosol)
   Genes: 1105277.3.1061.peg

116. N-Hydroxylated Phenacetin Glucuronide beta-glucuronidase
   N-Hydroxylated Phenacetin Glucuronide + H2O => N-Hydroxylated Phenacetin + D-glucuronate  (cytosol)
   Genes: 1105277.3.487_56.peg

117. O-Desmethylepigalantamine Glucuronide beta-glucuronidase
   H2O + O-Desmethylepigalantamine Glucuronide => D-glucuronate + O-Desmethylepigalantamine  (cytosol)
   Genes: 1105277.3.487_56.peg

118. O-Desmethylgalantamine Glucuronide beta-glucuronidase
   H2O + O-Desmethylgalantamine Glucuronide => D-glucuronate + O-Desmethylgalantamine  (cytosol)
   Genes: 1105277.3.487_56.peg

119. Etravarine Monohydroxylated Glucuronide (M7) beta-glucuronidase
   H2O + Etravarine Monohydroxylated Glucuronide (M7) => D-glucuronate + H+ + Etravarine Monohydroxylated (M1, M2, M3)  (cytosol)
   Genes: 1105277.3.487_56.peg

120. Phenobarbital O-Glucuronide beta-glucuronidase
   H2O + Phenobarbital O-Glucuronide => D-glucuronate + P-Hydroxyphenobarbital  (cytosol)
   Genes: 1105277.3.487_56.peg

121. 3-(3-Hydroxyphenyl)Propionate Glucuronide beta-glucuronidase
   H2O + 3-(3-Hydroxyphenyl)Propionate Glucuronide => D-glucuronate + p-hydroxyphenylpropionic acid  (cytosol)
   Genes: 1105277.3.487_56.peg

122. Phenacetin Glucuronide beta-glucuronidase
   H2O + Phenacetin Glucuronide => N-Hydroxylated Phenacetin + D-glucuronate  (cytosol)
   Genes: 1105277.3.487_56.peg

123. Probenecid Acyl Beta-D-Glucuronide beta-glucuronidase
   H2O + Probenecid Acyl Beta-D-Glucuronide => D-glucuronate + H+ + Probenecid  (cytosol)
   Genes: 1105277.3.487_56.peg

124. Prontosil Glucuronide beta-glucuronidase
   H2O + Prontosil Glucuronide => D-glucuronate + Prontosil  (cytosol)
   Genes: 1105277.3.487_56.peg

125. Propranolol Glucuronide beta-glucuronidase
   H2O + Propranolol Glucuronide => D-glucuronate + Propranolol  (cytosol)
   Genes: 1105277.3.487_56.peg

126. Paroxetine Mii Glucuronide beta-glucuronidase
   H2O + Paroxetine Mii Glucuronide => D-glucuronate + H+ + Paroxetine Mii  (cytosol)
   Genes: 1105277.3.487_56.peg

127. Paroxetine Mi Glucuronide beta-glucuronidase
   H2O + Paroxetine Mi Glucuronide => D-glucuronate + H+ + Paroxetine Mi  (cytosol)
   Genes: 1105277.3.487_56.peg

128. pitavastatin-glucuronide beta-glucuronidase
   2 H2O + pitavastatin-glucuronide => 2 D-glucuronate + 2 H+ + pitavastatin  (cytosol)
   Genes: 1105277.3.487_56.peg

129. pravastatin glucuronide beta-glucuronidase
   H2O + pravastatin glucuronide => D-glucuronate + pravastatin  (cytosol)
   Genes: 1105277.3.487_56.peg

130. Lactam N-Glucuronide Of R406 beta-glucuronidase
   H2O + Lactam N-Glucuronide Of R406 => D-glucuronate + H+ + R406  (cytosol)
   Genes: 1105277.3.487_56.peg

131. Glucuronide R529 beta-glucuronidase
   H2O + Glucuronide R529 => D-glucuronate + H+ + R529  (cytosol)
   Genes: 1105277.3.487_56.peg

132. Regorafenib-glucuronide beta-glucuronidase
   H2O + regorafenib-N-ß-glucuronide => D-glucuronate + H+ + Regorafenib  (cytosol)
   Genes: 1105277.3.487_56.peg

133. Repaglinide Acyl-Beta-D-Glucuronide beta-glucuronidase
   H2O + Repaglinide Acyl-Beta-D-Glucuronide => D-glucuronate + H+ + Repaglinide  (cytosol)
   Genes: 1105277.3.487_56.peg

134. SKF 104557 Carbamyl Glucuronide beta-glucuronidase
   H2O + SKF 104557 Carbamyl Glucuronide => CO2 + D-glucuronate + H+ + SKF 104557 (N-Despropyl Ropinirole)  (cytosol)
   Genes: 1105277.3.487_56.peg

135. SKF 96990 Glucuronide beta-glucuronidase
   H2O + SKF 96990 Glucuronide => D-glucuronate + SKF 96990  (cytosol)
   Genes: 1105277.3.487_56.peg

136. SKF 89124 Glucuronide beta-glucuronidase
   H2O + SKF 89124 Glucuronide => D-glucuronate + Hydroxy Ropinirole  (cytosol)
   Genes: 1105277.3.487_56.peg

137. rosuvastatin-glucuronide beta-glucuronidase
   2 H2O + rosuvastatin-glucuronide => 2 D-glucuronate + 2 H+ + rosuvastatin  (cytosol)
   Genes: 1105277.3.487_56.peg

138. R-6-Hydroxywarfarin Glucuronate beta-glucuronidase
   R-6-Hydroxywarfarin Glucuronate + H2O => R-6-Hydroxywarfarin + D-glucuronate + 2 H+  (cytosol)
   Genes: 1105277.3.487_56.peg

139. R-7-Hydroxy Warfarin Glucuronate beta-glucuronidase
   R-7-Hydroxy Warfarin Glucuronate + H2O => R-7-Hydroxywarfarin + D-glucuronate + 2 H+  (cytosol)
   Genes: 1105277.3.487_56.peg

140. R-8-Hydroxywarfarin Glucuronate beta-glucuronidase
   R-8-Hydroxywarfarin Glucuronate + H2O => R-8-Hydroxywarfarin + D-glucuronate + 2 H+  (cytosol)
   Genes: 1105277.3.487_56.peg

141. SCH 488128 beta-glucuronidase
   H2O + SCH 488128 => Ezetimibe + D-glucuronate  (cytosol)
   Genes: 1105277.3.487_56.peg

142. SCH 57871 Glucuronide beta-glucuronidase
   H2O + SCH 57871 Glucuronide => D-glucuronate + SCH 57871  (cytosol)
   Genes: 1105277.3.487_56.peg

143. Nw 1689 Acyl Glucuronide beta-glucuronidase
   H2O + Nw 1689 Acyl Glucuronide => D-glucuronate + H+ + Nw 1689 (N-Dealkylated Safinamide)  (cytosol)
   Genes: 1105277.3.487_56.peg

144. Sulfathiazole Glucuronide beta-glucuronidase
   H2O + Sulfathiazole Glucuronide => D-glucuronate + Sulfathiazole  (cytosol)
   Genes: 1105277.3.487_56.peg

145. simvastatin-acyl-glucuronide beta-glucuronidase
   H2O + simvastatin-acyl-glucuronide => D-glucuronate + H+ + simvastatin dihydroxy acid form  (cytosol)
   Genes: 1105277.3.487_56.peg

146. 2-Sulfamoylacetylphenol Glucuronide beta-glucuronidase
   H2O + 2-Sulfamoylacetylphenol Glucuronide => D-glucuronate + H+ + 2-Sulfamoylacetylphenol  (cytosol)
   Genes: 1105277.3.487_56.peg

147. SN38 glucuronide beta-glucuronidase
   H2O + SN38 glucuronide => D-glucuronate + H+ + SN-38  (cytosol)
   Genes: 1105277.3.487_56.peg

148. Sulfinpyrazone Glucuronide beta-glucuronidase
   H2O + Sulfinpyrazone Glucuronide => D-glucuronate + Sulfinpyrazone  (cytosol)
   Genes: 1105277.3.487_56.peg

149. Sulfinpyrazone Sulfone Glucuronide beta-glucuronidase
   H2O + Sulfinpyrazone Sulfone Glucuronide => D-glucuronate + Sulfinpyrazone Sulfone  (cytosol)
   Genes: 1105277.3.487_56.peg

150. Sitagliptin M3 (Ether Glucuronide Conjugate Of A Hydroxylated Derivative) beta-glucuronidase
   H2O + Sitagliptin M3 (Ether Glucuronide Conjugate Of A Hydroxylated Derivative) => D-glucuronate + Sitagliptin  (cytosol)
   Genes: 1105277.3.487_56.peg

151. Sitagliptin M4 (N-Carbomyl Glucuronide Conjugate) beta-glucuronidase
   H2O + H+ + Sitagliptin M4 (N-Carbomyl Glucuronide Conjugate) => CO2 + D-glucuronate + Sitagliptin  (cytosol)
   Genes: 1105277.3.487_56.peg

152. S-4-Hydroxywarfarin Glucuronate beta-glucuronidase
   S-4-Hydroxywarfarin Glucuronate + H2O => S-4-Hydroxywarfarin + D-glucuronate + 2 H+  (cytosol)
   Genes: 1105277.3.487_56.peg

153. S-6-Hydroxywarfarin Glucuronate beta-glucuronidase
   S-6-Hydroxywarfarin Glucuronate + H2O => S-6-Hydroxywarfarin + D-glucuronate + 2 H+  (cytosol)
   Genes: 1105277.3.487_56.peg

154. N-(2-Methyl-3-Chlorophenyl)-Anthranilic Acid beta-glucuronidase
   H2O + N-(2-Methyl-3-Chlorophenyl)-Anthranilic Acid => D-glucuronate + H+ + Tolfenamic Acid  (cytosol)
   Genes: 1105277.3.487_56.peg

155. Troglitazone Glucuronide beta-glucuronidase
   H2O + Troglitazone Glucuronide => D-glucuronate + Troglitazone  (cytosol)
   Genes: 1105277.3.487_56.peg

156. N-(2-Hydroxymethyl-3-Chlorophenyl)-Anthranilic Acid beta-glucuronidase
   H2O + N-(2-Hydroxymethyl-3-Chlorophenyl)-Anthranilic Acid => D-glucuronate + H+ + Tolfenamic Acid 2  (cytosol)
   Genes: 1105277.3.487_56.peg

157. N-(2-Hydroxymethyl-3-Chloro-4-Hydroxyphenyl)-Anthranilic Acid beta-glucuronidase
   H2O + N-(2-Hydroxymethyl-3-Chloro-4-Hydroxyphenyl)-Anthranilic Acid => D-glucuronate + H+ + Tolfenamic Acid 2A  (cytosol)
   Genes: 1105277.3.487_56.peg

158. N-(2-Formyl-3-Chlorophenyl) Anthranilic Acid beta-glucuronidase
   H2O + N-(2-Formyl-3-Chlorophenyl) Anthranilic Acid => D-glucuronate + H+ + Tolfenamic Acid 3  (cytosol)
   Genes: 1105277.3.487_56.peg

159. Tolfenamic Acid M4A beta-glucuronidase
   H2O + Tolfenamic Acid M4A => D-glucuronate + H+ + Tolfenamic Acid 1A  (cytosol)
   Genes: 1105277.3.487_56.peg

160. N-(2-Methyl-3- Chloro-4-Hydroxyphenyl)-Anthranilic Acid beta-glucuronidase
   H2O + N-(2-Methyl-3- Chloro-4-Hydroxyphenyl)-Anthranilic Acid => D-glucuronate + H+ + Tolfenamic Acid 1A  (cytosol)
   Genes: 1105277.3.487_56.peg

161. Tolfenamic Acid M5A beta-glucuronidase
   H2O + Tolfenamic Acid M5A => D-glucuronate + Tolfenamic Acid 1B  (cytosol)
   Genes: 1105277.3.487_56.peg

162. Tolfenamic Acid M5B beta-glucuronidase
   H2O + Tolfenamic Acid M5B => D-glucuronate + N-(2-Methyl-3-Chloro-5-Hydroxyphenyl)-Anthranilic Acid  (cytosol)
   Genes: 1105277.3.487_56.peg

163. N-(2-Methyl-3-Chloro-5-Hydroxyphenyl)-Anthranilic Acid beta-glucuronidase
   H2O + N-(2-Methyl-3-Chloro-5-Hydroxyphenyl)-Anthranilic Acid => D-glucuronate + H+ + Tolfenamic Acid 1B  (cytosol)
   Genes: 1105277.3.487_56.peg

164. N-(2-Carboxy-3-Chlorophenyl)-Anthranilic Acid beta-glucuronidase
   H2O + N-(2-Carboxy-3-Chlorophenyl)-Anthranilic Acid => D-glucuronate + H+ + Tolfenamic Acid 4  (cytosol)
   Genes: 1105277.3.487_56.peg

165. N-(2-Methyl-3-Chloro-4-Metoxyphenyl)-Anthranilic Acid beta-glucuronidase
   H2O + N-(2-Methyl-3-Chloro-4-Metoxyphenyl)-Anthranilic Acid => D-glucuronate + H+ + Tolfenamic Acid 1X  (cytosol)
   Genes: 1105277.3.487_56.peg

166. Telmisartan Glucuronide beta-glucuronidase
   H2O + Telmisartan Glucuronide => D-glucuronate + H+ + Telmisartan  (cytosol)
   Genes: 1105277.3.487_56.peg

167. Tolcapone N-Acetyl Amino Glucuronide beta-glucuronidase
   H2O + Tolcapone N-Acetyl Amino Glucuronide => D-glucuronate + Tolcapone N-Acetyl Amino Metabolite  (cytosol)
   Genes: 1105277.3.487_56.peg

168. Tolcapone Amine Glucuronide beta-glucuronidase
   H2O + Tolcapone Amine Glucuronide => D-glucuronate + Tolcapone Amine Derivative  (cytosol)
   Genes: 1105277.3.487_56.peg

169. Tolcapone 3-Beta-D-Glucuronide beta-glucuronidase
   H2O + Tolcapone 3-Beta-D-Glucuronide => D-glucuronate + Tolcapone  (cytosol)
   Genes: 1105277.3.487_56.peg

170. Tempol 1-O-Glucuronide And 4-O-Glucoside beta-glucuronidase
   H2O + Tempol 1-O-Glucuronide And 4-O-Glucoside => D-glucuronate + H+ + Tempol 4-O-Glucoside  (cytosol)
   Genes: 1105277.3.487_56.peg

171. Tempol 4-O-Glucuronide beta-glucuronidase
   H2O + Tempol 4-O-Glucuronide => D-glucuronate + H+ + Tempol Hydroxylamine  (cytosol)
   Genes: 1105277.3.487_56.peg

172. thiomethyl-sulphoxide-acetaminophen-glucuronide beta-glucuronidase
   H2O + thiomethyl-sulphoxide-acetaminophen-glucuronide => D-glucuronate + thiomethyl-sulphoxide-conjugate-acetaminophen  (cytosol)
   Genes: 1105277.3.487_56.peg

173. Eltrombopag M3 (Glucuronide Conjugate) beta-glucuronidase
   2 S-Adenosyl-L-homocysteine + Eltrombopag M3 (Glucuronide Conjugate) + 4 H+ + 2 NADH => 2 S-Adenosyl-L-methionine + D-glucuronate + 2 NAD+ + Sb-611855 (Intermediate Of M3)  (cytosol)
   Genes: 1105277.3.487_56.peg

174. glucuronide-conjugate of 3-methoxy-acetaminophen beta-glucuronidase
   S-Adenosyl-L-methionine + glucuronide-conjugate of 3-methoxy-acetaminophen + H2O => 3-methoxy-acetaminophen + S-Adenosyl-L-homocysteine + D-glucuronate + H+  (cytosol)
   Genes: 1105277.3.487_56.peg

Genes: 1105277.3.487_56.peg, 1105277.3.1061.peg, 1105277.3.714.peg